AGORA2 Enterococcus faecium TX0133a04: Sphingolipid metabolism
Organism: Enterococcus faecium TX0133a04
8 reactions and 11 genes.

1. N-Acetyl-D-galactosaminyl-(N-acetylneuraminyl)-D-galactosyl-D-glucosylceramide Hydrolase
   N-Acetyl-D-galactosaminyl-1,4-beta-N-acetylneuraminyl-2,3-alpha-D- galactosyl-1,4-beta-D-glucosylceramide + Water <-> N-acetylneuraminate + GA2  (cytosol)
   Genes: HMPREF9525_RS05300 or HMPREF9525_RS13010 or HMPREF9525_RS09535 or HMPREF9525_RS04975 or WP_002287583.1 or HMPREF9525_RS07705

2. (N-Acetylneuraminyl)-D-galactosyl-D-glucosylceramide hydrolase
   beta-D-Galactosyl-1,4-beta-D-glucosylceramide + N-acetylneuraminate <-> alpha-N-acetylneuraminosyl-(2->3)-beta-D-galactosyl-(1->4)-beta-D-glucosylceramide(1-) + Water  (cytosol)
   Genes: WP_002287583.1 or HMPREF9525_RS07705 or HMPREF9525_RS04975 or HMPREF9525_RS13010 or HMPREF9525_RS05300 or HMPREF9525_RS09535

3. beta-D-Galactosyl-1,4-beta-D-glucosylceramide galactohydrolase
   beta-D-Galactosyl-1,4-beta-D-glucosylceramide + Water <-> D-Galactose + D-glucosyl-N-acylsphingosine  (cytosol)
   Genes: E6A31_RS07475

4. Digalactosylceramide galactohydrolase
   Digalactosylceramide + Water <-> D-Galactose + D-galactosyl-N-acylsphingosine  (cytosol)
   Genes: WP_002296814.1

5. beta-D-Galactosyl-1,4-beta-D-glucosylceramide galactohydrolase
   beta-D-Galactosyl-1,4-beta-D-glucosylceramide + Water <-> beta D-Galactose + D-glucosyl-N-acylsphingosine  (cytosol)
   Genes: E6A31_RS07475

6. Sphingomyelin Phosphodiesterase, EC 3.1.4.12
   Water + sphingomyelin betaine -> choline phosphate(1-) + N-acylsphingosine + proton  (cytosol)
   Genes: HMPREF9525_RS11280 or WP_002297851.1

7. Sialidase, Cytosol (Neu2)
   N-acetylneuraminosyl-D-galactosyl-N-acetyl-D-galactosaminyl-(N-acetylneuraminosyl)-D-galactosyl-D-glucosylceramide dianion + Water -> N-acetylneuraminate + ganglioside GM1  (cytosol)
   Genes: HMPREF9525_RS13010 or HMPREF9525_RS05300 or HMPREF9525_RS09535 or HMPREF9525_RS04975 or WP_002287583.1 or HMPREF9525_RS07705

8. Serine C-Palmitoyltransferase, EC 2.3.1.50
   proton + Palmitoyl-CoA (n-C16:0CoA) + L-serine -> (2S)-1-hydroxy-3-oxooctadecan-2-aminium + Carbon dioxide + Coenzyme A  (cytosol)
   Genes: pflB